Sesquiterpenoid and triterpenoid biosynthesis in Clostridium clariflavum (strain DSM 19732 / NBRC 101661 / EBR45)
Subsystem of Path2Models BMID000000141020, a genome-scale metabolic model of Clostridium clariflavum (strain DSM 19732 / NBRC 101661 / EBR45). It holds 1 reaction.
The model assigns no subsystems; reactions are grouped by the KEGG pathway of their KEGG reaction, so a group may be only a fragment of its pathway. Arrows are two-way because the pipeline did not curate directions.

1. 2-trans,6-trans-farnesol:NADP+ 1-oxidoreductase (MNXR7098_i), EC 1.1.1.216
   H(+) + (2E,6E)-farnesal + NADPH <-> (2E,6E)-farnesol + NADP(+)  (intracellular)